Pathway: Glycolysis / Gluconeogenesis - Yersinia enterocolitica subsp. palearctica 105.5R(r) (serotype:O:9)
KEGG pathway yep00010
Organism: Yersinia enterocolitica subsp. palearctica 105.5R(r) (serotype:O:9) (Prokaryotes > Bacteria > Enterobacteria > Yersinia)
The steps and any description are KEGG's general ones. This genome's genes are matched to them by orthology.
Class: Metabolism > Carbohydrate metabolism

[Glycolysis (Embden-Meyerhof pathway), glucose => pyruvate (module M00001, complete in this genome)]
Step 1: alpha-D-Glucose => alpha-D-Glucose 6-phosphate. ATP + alpha-D-Glucose <=> ADP + alpha-D-Glucose 6-phosphate (R01786, EC 2.7.1.2). Catalysed by glucokinase: YE105_C2887.
Step 2: alpha-D-Glucose 6-phosphate <=> D-Fructose 6-phosphate (R13199, EC 5.3.1.9). Catalysed by glucose-6-phosphate isomerase: YE105_C3588.
Step 3: D-Fructose 6-phosphate => D-Fructose 1,6-bisphosphate. ATP + D-Fructose 6-phosphate <=> ADP + D-Fructose 1,6-bisphosphate (R00756, EC 2.7.1.11). Catalysed by 6-phosphofructokinase 1: YE105_C0090.
Step 4: D-Fructose 1,6-bisphosphate <=> Glycerone phosphate + D-Glyceraldehyde 3-phosphate (R01068, EC 4.1.2.13). Catalysed by fructose-bisphosphate aldolase, class II: YE105_C3171.
Step 5: Glycerone phosphate <=> D-Glyceraldehyde 3-phosphate. D-Glyceraldehyde 3-phosphate <=> Glycerone phosphate (R01015, EC 5.3.1.1). Catalysed by triosephosphate isomerase (TIM): YE105_C0093.
Step 6: D-Glyceraldehyde 3-phosphate <=> 3-Phospho-D-glyceroyl phosphate. D-Glyceraldehyde 3-phosphate + Orthophosphate + NAD+ <=> 3-Phospho-D-glyceroyl phosphate + NADH + H+ (R01061, EC 1.2.1.12). Catalysed by glyceraldehyde 3-phosphate dehydrogenase (phosphorylating): YE105_C2304.
Step 7: 3-Phospho-D-glyceroyl phosphate <=> 3-Phospho-D-glycerate. ATP + 3-Phospho-D-glycerate <=> ADP + 3-Phospho-D-glyceroyl phosphate (R01512, EC 2.7.2.3). Catalysed by phosphoglycerate kinase: YE105_C3172.
Step 8: 3-Phospho-D-glycerate <=> 2-Phospho-D-glycerate. 2-Phospho-D-glycerate <=> 3-Phospho-D-glycerate (R01518, EC 5.4.2.11, 5.4.2.12). Catalysed by 2,3-bisphosphoglycerate-dependent phosphoglycerate mutase: YE105_C1314; 2,3-bisphosphoglycerate-independent phosphoglycerate mutase: YE105_C0078; 2,3-bisphosphoglycerate-dependent phosphoglycerate mutase: YE105_C0603.
Step 9: 2-Phospho-D-glycerate <=> Phosphoenolpyruvate. 2-Phospho-D-glycerate <=> Phosphoenolpyruvate + H2O (R00658, EC 4.2.1.11). Catalysed by enolase 1/2/3: YE105_C0862.
Step 10: Phosphoenolpyruvate => Pyruvate. ATP + Pyruvate <=> ADP + Phosphoenolpyruvate (R00200, EC 2.7.1.40). Catalysed by pyruvate kinase: YE105_C2028, YE105_C1906.

[Gluconeogenesis, oxaloacetate => fructose-6P (module M00003, complete in this genome)]
Step 1: Oxaloacetate => Phosphoenolpyruvate. ATP + Oxaloacetate <=> ADP + Phosphoenolpyruvate + CO2 (R00341, EC 4.1.1.49). Catalysed by phosphoenolpyruvate carboxykinase (ATP): YE105_C3702.
Step 2: Phosphoenolpyruvate <=> 2-Phospho-D-glycerate. Reaction R00658 (YE105_C0862), as in step 9 of module M00001.
Step 3: 2-Phospho-D-glycerate <=> 3-Phospho-D-glycerate. Reaction R01518 (YE105_C1314, YE105_C0078, YE105_C0603), as in step 8 of module M00001.
Step 4: 3-Phospho-D-glycerate <=> 3-Phospho-D-glyceroyl phosphate. Reaction R01512 (YE105_C3172), as in step 7 of module M00001.
Step 5: 3-Phospho-D-glyceroyl phosphate <=> D-Glyceraldehyde 3-phosphate. Reaction R01061 (YE105_C2304), as in step 6 of module M00001.
Step 6: D-Glyceraldehyde 3-phosphate <=> Glycerone phosphate. Reaction R01015 (YE105_C0093), as in step 5 of module M00001.
Step 7: Glycerone phosphate + D-Glyceraldehyde 3-phosphate <=> D-Fructose 1,6-bisphosphate. Reaction R01068 (YE105_C3171), as in step 4 of module M00001.
Step 8: D-Fructose 1,6-bisphosphate => D-Fructose 6-phosphate. D-Fructose 1,6-bisphosphate + H2O <=> D-Fructose 6-phosphate + Orthophosphate (R00762, EC 3.1.3.11). Catalysed by fructose-1,6-bisphosphatase II: YE105_C0100; fructose-1,6-bisphosphatase I: YE105_C0431.

[Pyruvate oxidation, pyruvate => acetyl-CoA (module M00307, complete in this genome)]
Step 1: Pyruvate + Thiamin diphosphate => 2-(alpha-Hydroxyethyl)thiamine diphosphate. Pyruvate + Thiamin diphosphate <=> 2-(alpha-Hydroxyethyl)thiamine diphosphate + CO2 (R00014, EC 1.2.4.1). Catalysed by pyruvate dehydrogenase E1 component: YE105_C0813.
Step 2: 2-(alpha-Hydroxyethyl)thiamine diphosphate + Enzyme N6-(lipoyl)lysine <=> [Dihydrolipoyllysine-residue acetyltransferase] S-acetyldihydrolipoyllysine + Thiamin diphosphate (R03270, EC 1.2.4.1). Catalysed by pyruvate dehydrogenase E1 component: YE105_C0813.
Step 3: [Dihydrolipoyllysine-residue acetyltransferase] S-acetyldihydrolipoyllysine <=> Acetyl-CoA + Enzyme N6-(dihydrolipoyl)lysine. Acetyl-CoA + Enzyme N6-(dihydrolipoyl)lysine <=> CoA + [Dihydrolipoyllysine-residue acetyltransferase] S-acetyldihydrolipoyllysine (R02569, EC 2.3.1.12). Catalysed by pyruvate dehydrogenase E2 component (dihydrolipoyllysine-residue acetyltransferase): YE105_C0814.
* Alternative to steps 1-3: Pyruvate => Acetyl-CoA. Pyruvate + CoA + NAD+ <=> Acetyl-CoA + CO2 + NADH + H+ (R00209, EC 1.2.1.104). Catalysed by pyruvate dehydrogenase E1 component: YE105_C0813; dihydrolipoyl dehydrogenase: YE105_C0815, YE105_C0130; pyruvate dehydrogenase E2 component (dihydrolipoyllysine-residue acetyltransferase): YE105_C0814. Alternatively: 2 Reduced ferredoxin + Acetyl-CoA + CO2 + 2 H+ <=> 2 Oxidized ferredoxin + Pyruvate + CoA (R01196, EC 1.2.7.1). Catalysed by pyruvate-ferredoxin/flavodoxin oxidoreductase: YE105_C2086. Alternatively: Pyruvate + CoA + Oxidized flavodoxin <=> Acetyl-CoA + CO2 + Reduced flavodoxin (R10866, EC 1.2.8.1). Catalysed by pyruvate-ferredoxin/flavodoxin oxidoreductase: YE105_C2086.
Step 4: Enzyme N6-(dihydrolipoyl)lysine <=> Enzyme N6-(lipoyl)lysine. Enzyme N6-(dihydrolipoyl)lysine + NAD+ <=> Enzyme N6-(lipoyl)lysine + NADH + H+ (R07618, EC 1.8.1.4). Catalysed by dihydrolipoyl dehydrogenase: YE105_C0815, YE105_C0130.

[Further reactions]
* alpha-D-Glucose <=> beta-D-Glucose (R01602, EC 5.1.3.3). Catalysed by aldose 1-epimerase: YE105_C1320.
* beta-D-Glucose => beta-D-Glucose 6-phosphate. ATP + beta-D-Glucose <=> ADP + beta-D-Glucose 6-phosphate (R01600, EC 2.7.1.2). Catalysed by glucokinase: YE105_C2887.
* alpha-D-Glucose 6-phosphate <=> beta-D-Glucose 6-phosphate (R02739, EC 5.1.3.15, 5.3.1.9). Catalysed by glucose-6-phosphate 1-epimerase: YE105_C2305; glucose-6-phosphate isomerase: YE105_C3588.
* alpha-D-Glucose 6-phosphate <=> beta-D-Fructose 6-phosphate (R02740, EC 5.3.1.9). Catalysed by glucose-6-phosphate isomerase: YE105_C3588.
* Acetate => Acetyl-CoA. ATP + Acetate + CoA <=> AMP + Diphosphate + Acetyl-CoA (R00235, EC 6.2.1.1). Catalysed by acetyl-CoA synthetase: YE105_C0307.
* Ethanol <=> Acetaldehyde. Ethanol + NADP+ <=> Acetaldehyde + NADPH + H+ (R00746, EC 1.1.1.2). Catalysed by alcohol dehydrogenase (NADP+): YE105_C3423.
* Ethanol <=> Acetaldehyde. Ethanol + NAD+ <=> Acetaldehyde + NADH + H+ (R00754, EC 1.1.1.1). Catalysed by S-(hydroxymethyl)glutathione dehydrogenase / alcohol dehydrogenase: YE105_C1459; acetaldehyde dehydrogenase / alcohol dehydrogenase: YE105_C2281.
* D-Glucose 1-phosphate => alpha-D-Glucose. D-Glucose 1-phosphate + H2O <=> alpha-D-Glucose + Orthophosphate (R00947, EC 3.1.3.10). Catalysed by glucose-1-phosphatase: YE105_C2810; glucose-1-phosphatase: YE105_C0033.
* D-Glucose 1-phosphate <=> alpha-D-Glucose 6-phosphate (R00959, EC 5.4.2.2). Catalysed by phosphoglucomutase: YE105_C1269.
* D-Glucose => alpha-D-Glucose 6-phosphate. Protein N(pi)-phospho-L-histidine + D-Glucose <=> Protein histidine + alpha-D-Glucose 6-phosphate (R02738, EC 2.7.1.199). Catalysed by sugar PTS system EIIA component: YE105_C2905; glucose PTS system EIICB or EIICBA component: YE105_C2476; maltose/glucose PTS system EIICB component: YE105_C2197.
* Salicin => Salicin 6-phosphate. Protein N(pi)-phospho-L-histidine + Salicin <=> Protein histidine + Salicin 6-phosphate (R04394, EC 2.7.1.-). Catalysed by beta-glucoside (arbutin/salicin/cellobiose) PTS system EIICB component: YE105_C2861; sugar PTS system EIIA component: YE105_C2905.
* Salicin 6-phosphate => beta-D-Glucose 6-phosphate. Salicin 6-phosphate + H2O <=> Salicyl alcohol + beta-D-Glucose 6-phosphate (R05134, EC 3.2.1.86). Catalysed by 6-phospho-beta-glucosidase: YE105_C3676; 6-phospho-beta-glucosidase: YE105_C2860, YE105_C2704, YE105_C2814, YE105_C3830, YE105_C3113.
* Arbutin => Arbutin 6-phosphate. Protein N(pi)-phospho-L-histidine + Arbutin <=> Protein histidine + Arbutin 6-phosphate (R05132, EC 2.7.1.-). Catalysed by beta-glucoside (arbutin/salicin/cellobiose) PTS system EIICB component: YE105_C2861; sugar PTS system EIIA component: YE105_C2905.
* Arbutin 6-phosphate => beta-D-Glucose 6-phosphate. Arbutin 6-phosphate + H2O <=> Hydroquinone + beta-D-Glucose 6-phosphate (R05133, EC 3.2.1.86). Catalysed by 6-phospho-beta-glucosidase: YE105_C3676; 6-phospho-beta-glucosidase: YE105_C2860, YE105_C2704, YE105_C2814, YE105_C3830, YE105_C3113.

[Modules complete in this genome]
* Glycolysis, core module involving three-carbon compounds (M00002)
* Gluconeogenesis, oxaloacetate => fructose-6P (M00003)
* Glycolysis (Embden-Meyerhof pathway), glucose => pyruvate (M00001)
* Pyruvate oxidation, pyruvate => acetyl-CoA (M00307)
